Butirosin and neomycin biosynthesis in Streptococcus pneumoniae TIGR4
Subsystem of 170187.11 (emmamglass/PATHGENN), a genome-scale metabolic model of Streptococcus pneumoniae TIGR4. It holds 3 reactions and 5 genes.
The model file names no subsystems; reactions are grouped by the subsystem or pathway that their identifiers have in BiGG, VMH, KEGG or MetaCyc, so a group may be only a fragment of its pathway.
Identifiers like pnp:IJ22_29990 are KEGG genes, often of other species, which seem to stand in for this genome's matching genes.

1. 2'-N-acetylparomamine acetylhydrolase (rxn15849_c), EC 3.5.1.-, 3.5.1.112
   2'-N-Acetylparomamine + H2O ⇌ Paromamine + Acetate  (cytosol)
   Genes: ag:BAE07068

2. FMN reductase (rxn13939_c), EC 1.5.1.-, 1.5.1.29, 1.5.1.38
   NADPH + FMN + H+ ⇌ NADP + FMNH2  (cytosol)
   Genes: pnp:IJ22_29990

3. FMNH2:NAD+ oxidoreductase (rxn03974_c), EC 1.5.1.-, 1.5.1.29, 1.5.1.39
   NAD + FMNH2 ⇌ NADH + FMN + H+  (cytosol)
   Genes: lga:LGAS_1750 or lpw:LpgJCM5343_16810 or lpw:LpgJCM5343_16820

Genes: pnp:IJ22_29990, lga:LGAS_1750, lpw:LpgJCM5343_16810, lpw:LpgJCM5343_16820, ag:BAE07068